Cardiolipin Biosynthesis CL(22:6(4Z,7Z,10Z,13Z,16Z,19Z)/14:0/16:0/20:3(11Z,14Z,17Z)) (SMP0229959)

Organism: Homo sapiens
Category: Metabolite Pathway / Metabolic

Description:
Cardiolipin (CL) is an important component of the inner mitochondrial membrane where it constitutes about 20% of the total lipid composition. It is essential for the optimal function of numerous enzymes that are involved in mitochondrial energy metabolism (Wikipedia). Cardiolipin biosynthesis occurs mainly in the mitochondria, but there also exists an alternative synthesis route for CDP-diacylglycerol that takes place in the endoplasmic reticulum. This second route may supplement this pathway. All membrane-localized enzymes are coloured dark green in the image. First, dihydroxyacetone phosphate (or glycerone phosphate) from glycolysis is used by the cytosolic enzyme glycerol-3-phosphate dehydrogenase [NAD(+)] to synthesize sn-glycerol 3-phosphate. Second, the mitochondrial outer membrane enzyme glycerol-3-phosphate acyltransferase esterifies an acyl-group to the sn-1 position of sn-glycerol 3-phosphate to form 1-acyl-sn-glycerol 3-phosphate (lysophosphatidic acid or LPA). Third, the enzyme 1-acyl-sn-glycerol-3-phosphate acyltransferase converts LPA into phosphatidic acid (PA or 1,2-diacyl-sn-glycerol 3-phosphate) by esterifying an acyl-group to the sn-2 position of the glycerol backbone. PA is then transferred to the inner mitochondrial membrane to continue cardiolipin synthesis. Fourth, magnesium-dependent phosphatidate cytidylyltransferase catalyzes the conversion of PA into CDP-diacylglycerol. Fifth, CDP-diacylglycerol--glycerol-3-phosphate 3-phosphatidyltransferase synthesizes phosphatidylglycerophosphate (PGP). Sixth, phosphatidylglycerophosphatase and protein-tyrosine phosphatase dephosphorylates PGP to form phosphatidylglycerol (PG). Last, cardiolipin synthase catalyzes the synthesis of cardiolipin by transferring a phosphatidyl group from a second CDP-diacylglycerol to PG. It requires a divalent metal cation cofactor.

Reactions among these elements:
1. Dihydroxyacetone phosphate + NADH => Glycerol 3-phosphate + NAD; enzyme: Glycerol-3-phosphate dehydrogenase [NAD(+)], cytoplasmic (GPD1)
2. Docosahexaenoyl-CoA + Glycerol 3-phosphate => Coenzyme A + LysoPA(22:6(4Z,7Z,10Z,13Z,16Z,19Z)/0:0); enzyme: Glycerol-3-phosphate acyltransferase (GPAM)

Proteins:
Glycerol-3-phosphate dehydrogenase [NAD(+)], cytoplasmic (GPD1, P21695); 1-Acyl-sn-glycerol-3-phosphate acyltransferase epsilon (AGPAT5, Q9NUQ2); Phosphatidate cytidylyltransferase 2 (CDS2, O95674); CDP-diacylglycerol--glycerol-3-phosphate 3-phosphatidyltransferase, mitochondrial (PGS1, Q32NB8); Phosphatidylglycerophosphatase and protein-tyrosine phosphatase 1 (PTPMT1, Q8WUK0); Cardiolipin synthase (CRLS1, Q9UJA2); Glycerol-3-phosphate acyltransferase

Genes in the diagram:
GPAM

Metabolites:
Coenzyme A; Cytidine monophosphate; Cytidine triphosphate; Dihydroxyacetone phosphate; Docosahexaenoyl-CoA; Glycerol 3-phosphate; Hydrogen Ion; LysoPA(22:6(4Z,7Z,10Z,13Z,16Z,19Z)/0:0); NAD; NADH; PA(22:6(4Z,7Z,10Z,13Z,16Z,19Z)/14:0); PG(16:0/16:0); Phosphate; Pyrophosphate; Tetradecanoyl-CoA ; Water

References:
PMID 16678169, PMID 21173190, PMID 22409430, PMID 18238778, PMID 24549054, PMID 7772607, PMID 14702039, PMID 17974005